420404.10 (emmamglass/ProbioticsAndWomensHealth): Reactions with no subsystem
Organism: Epilithonimonas hominis
100 reactions and 117 genes.
Gene identifiers with a prefix, such as pnp:IJ22_39460, appear to be sequence matches in KEGG and can belong to other species.

1. Cytochrome C Oxidase (rxn33884_c), EC 1.7.2.1, 1.9.3.1
   4 Cytochrome c2+ + O2 + 4 H+ ⇌ 4 Cytochrome c3+ + 2 H2O  (cytosol)
   Genes: pnp:IJ22_39460 or hhy:Halhy_4875 or vam:C4F17_23755 or bpx:BUPH_04165

2. N-Acetylmuramoyl-Ala amidohydrolase (rxn02875_c), EC 3.5.1.28
   N-Acetylmuramoyl-Ala + H2O ⇌ N-Acetyl-D-muramoate + L-Alanine  (cytosol)
   Genes: fnu:FN0164 or fpf:DCC35_18615 or cth:Cthe_0605 or cno:NT01CX_2157 or non:NOS3756_29020 or fba:FIC_02236 or tje:TJEJU_1010 or lys:LBYS11_15145 or roc:HF520_02550 or asm:MOUSESFB_0218

3. Protein biosynthesis (protein_rxn)
   0.5 L-Alanine + 0.25 L-Arginine + 0.5 L-Asparagine + 0.5 L-Aspartate + 0.05 L-Cysteine + 0.25 L-Glutamine + 0.5 L-Glutamate + 0.5 Glycine + 0.05 L-Histidine + 0.5 L-Isoleucine + 0.5 L-Leucine + 0.5 L-Lysine + 0.25 L-Methionine + 0.5 L-Phenylalanine + 0.25 L-Proline + 0.5 L-Serine + 0.5 L-Threonine + 0.05 L-Tryptophan + 0.25 L-Tyrosine + 0.5 L-Valine + H2O + 20 ATP → Protein biosynthesis + 20 ADP + 20 Phosphate  (cytosol)

4. Biomass Reaction (biomass_GmNeg)
   0.4 Protein biosynthesis + 0.15 RNA transcription + 0.05 DNA replication + 0.05 Lipid + 0.2 Cofactor Pool + 20 H2O + 20 ATP → Biomass + 20 ADP + 20 Phosphate  (cytosol)

5. Malate Oxidase (rxn20161_c), EC 1.1.3.3
   O2 + L-Malate → H2O2 + Oxaloacetate  (cytosol)
   Genes: clac:EG342_10575

6. Dihydrolipoamide Dehydrogenase (rxn38078_c), EC 1.8.1.4
   Dihydrolipoamide + NAD ⇌ Lipoamide + NADH + H+  (cytosol)
   Genes: cjt:EG359_04475 or ctak:4412677_00210 or acr:Acry_1621

7. 3-Methyl-2-Oxobutanoate:Lipoamide Oxidoreductase(Decarboxylating And Acceptor-2-Methylpropanoylating) (rxn30541_c), EC 1.2.4.4
   H+ + 3-Methyl-2-oxobutanoate + Lipoamide → S-(2-Methylpropionyl)-dihydrolipoamide + CO2  (cytosol)
   Genes: ebv:F0358_13590 or sta:STHERM_c19760 or rag:B739_1688

8. 2-oxoisovalerate dehydrogenase, putative / 3-methyl-2-oxobutanoate dehydrogenase, putative / branched-chain alpha-keto acid dehydrogenase E1 alpha subunit, putative (rxn31250_c), EC 1.2.4.4
   2-Oxo-3-methylvalerate + H+ + Lipoamide ⇌ S-(2-Methylbutanoyl)-dihydrolipoamide + CO2  (cytosol)
   Genes: ebv:F0358_13590 or sta:STHERM_c19760 or rag:B739_1688

9. PYRUVATEDECARB-RXN (rxn38276_c), EC 1.2.4.1
   Pyruvate + H+ + Lipoamide → S-Acetyldihydrolipoamide + CO2  (cytosol)
   Genes: ran:Riean_1741 or rag:B739_1350

10. Cyanoglycoside glucohydrolase (rxn32425_c), EC 3.2.1.21
   Cyanoglycoside + H2O ⇌ Cyanohydrin + D-Glucose  (cytosol)
   Genes: emn:M876_13910 or bis:DXK01_002960 or cben:EG339_22200 or lxy:O159_27230 or salh:HMF8227_00894

11. N-acyl-L-homoserine-lactone lactonohydrolase (rxn14399_c), EC 3.1.1.81
   N-Acyl-L-homoserine lactone + H2O ⇌ N-Acyl-L-homoserine + H+  (cytosol)
   Genes: sula:BFU36_12480

12. Pled (rxn26310_c), EC 2.7.7.65
   2 GTP ⇌ cdiGMP + 2 PPi + 2 H+  (cytosol)
   Genes: mbu:Mbur_2108 or dwd:DSCW_20990 or sbx:CA265_01480 or mmyr:MXMO3_01922 or ark:D6B99_10460 or cpaf:C6V80_04745 or cap:CLDAP_13880 or hahe:ENC22_03535 or wsu:WS0344 or marn:LN42_03890

13. Histidinol dehydrogenase (rxn28381_c), EC 1.1.1.23
   H2O + 2 NAD + L-Histidinol ⇌ 2 NADH + 3 H+ + L-Histidine  (cytosol)
   Genes: ego:BBD34_16015

14. ATP:N-acetyl-D-glucosamine 1-phosphotransferase (rxn15882_c), EC 2.7.1.162
   ATP + N-Acetyl-beta-D-glucosamine ⇌ 2-acetamido-2-deoxy-1-O-phosphonato-alpha-D-glucopyranose + ADP + H+  (cytosol)
   Genes: lacs:H4075_01895 or cnr:EB819_12080 or metg:HT051_00430

15. Udp Glucose Nad 6 Oxidoreductase (rxn31394_c)
   H2O + NAD + UDP-glucose → NADH + 4 H+ + UDPglucuronate  (cytosol)
   Genes: elt:FGE20_07970

16. Alpha-D-Glucuronate:N-Acetyl-Beta-D-Galactosaminyl-(1->4)-Beta-D-Glucuronosyl-Proteoglycan 3-Beta-Glucuronosyltransferase (rxn07241_c), EC 2.4.1.226
   N-Acetyl-beta-D-galactosaminyl-(1->4)-beta-D- glucuronosylproteoglycan + UDPglucuronate ⇌ beta-D-Glucuronosyl-(1->3)-N-acetyl-beta-D-galactosaminyl-(1->4)- beta-D-glucuronosylproteoglycan + UDP  (cytosol)
   Genes: fbl:Fbal_0446

17. NADH:(quinone-acceptor) oxidoreductase (rxn06429_c), EC 1.6.5.2
   Vitamin K + NADH + H+ ⇌ Reduced Vitamin K + NAD  (cytosol)
   Genes: bcz:BCE33L3128 or dat:HRM2_16600

18. 4-(phosphonooxy)threonine:NAD oxidoreductase (rxn11663_c), EC 1.1.1.262
   NAD + 4-(Phosphonooxy)-threonine → NADH + CO2 + 3-Amino-2-oxopropyl phosphate  (cytosol)
   Genes: cpip:CJF12_16550

19. ATP:adenylylsulfate 3'-phosphotransferase (rxn03372_c), EC 2.7.1.25
   Adenylylselenate + ATP ⇌ 3'-Phosphoadenylylselenate + ADP + H+  (cytosol)
   Genes: pmob:HG718_01310 or xau:Xaut_1400 or rpe:RPE_1761 or bsym:CIT39_26695 or fer:FNB15_04195

20. Monocarboxylic acid amide amidohydrolase (rxn06522_c), EC 3.5.1.4
   Monocarboxylic acid amide + H2O ⇌ NH3 + Carboxylic acid  (cytosol)
   Genes: lagg:B0E33_10030

21. dTDPglucose 4-epimerase (rxn32605_c), EC 5.1.3.2
   dTDPglucose ⇌ dTDP-galactose  (cytosol)
   Genes: rag:B739_1690 or nmz:NMBNZ0533_0083 or vni:VIBNI_B0220 or bmx:BMS_1207

22. [enzyme]-S-sulfanylcysteine:tRNA-uridine sulfurtransferase(ATP-hydrolysing) (rxn14132_c), EC 2.8.1.4
   tRNA uridine + C15812 + ATP ⇌ tRNA containing s2U + C15811 + PPi + AMP  (cytosol)
   Genes: chrz:CO230_06565 or cil:EG358_01625

23. Udp-N-Acetyl-D-Galactosamine:D-Glucuronyl-N-Acetyl-1,3-Beta-D-Galactosaminylproteoglycan Beta-1,4-N-Acetylgalactosaminyltransferase (rxn06741_c), EC 2.4.1.175
   D-Glucuronyl-N-acetyl-1,3-beta-D-galactosaminylproteoglycan + UDP-N-acetyl-D-galactosamine ⇌ N-Acetyl-beta-D-galactosaminyl-1,4-beta-D-glucuronyl-N-acetyl-1,3- beta-D-galactosaminylproteoglycan + UDP  (cytosol)
   Genes: fbl:Fbal_0446

24. Purine-Nucleoside:Phosphate Ribosyltransferase (rxn01684_c), EC 2.4.2.1
   Purine + Ribose 1-phosphate → Nebularine + Phosphate  (cytosol)
   Genes: ran:Riean_0659 or chz:CHSO_0925

25. 2-Propyn-1-al:NAD+ oxidoreductase (rxn32956_c), EC 1.2.1.3
   2-Propyn-1-al + H2O + NAD ⇌ Propynoate + NADH + 2 H+  (cytosol)
   Genes: fba:FIC_01042 or sld:T261_0279

26. 3alpha,7alpha-Dihydroxy-5beta-cholestan-26-al:NAD+ oxidoreductase (rxn33557_c), EC 1.2.1.3
   3alpha,7alpha-Dihydroxy-5beta-cholestan-26-al + H2O + NAD ⇌ 3alpha,7alpha-Dihydroxy-5beta-cholestanate + NADH + 2 H+  (cytosol)
   Genes: fba:FIC_01042 or sld:T261_0279

27. Alpha-Amylase, Amy3, Putative / 1,4-Alpha-D-Glucan Glucanohydrolase, Putative (rxn31228_c), EC 3.2.1.1
   Starch ⇌ Dextrin  (cytosol)
   Genes: ccau:EG346_13125 or chrs:EAG08_14315 or gct:GC56T3_2854 or amed:B224_0427 or blq:L21SP5_03143

28. (5-L-Glutamyl)-Peptide:Se-Methylselenocysteine 5-Glutamyltransferase (rxn06817_c), EC 2.3.2.2
   Se-Methylselenocysteine + (5-L-Glutamyl)-peptide ⇌ 5-L-Glutamyl-Se-methylselenocysteine + Peptide  (cytosol)
   Genes: cgn:OK18_14865

29. gamma-glutamyltranspeptidase family protein (rxn31675_c), EC 2.3.2.2
   Leukotriene C4 + H2O ⇌ LTD4 + 2-Aminoglutaric acid  (cytosol)
   Genes: cgn:OK18_14865

30. Gamma Glutamyl Beta Aminopropiononitrile Amidohydrolase (rxn31443_c)
   2-Aminoglutaric acid + H+ + L-3-Cyanoalanine → gamma-Glutamyl-3-aminopropiononitrile + H2O + CO2  (cytosol)
   Genes: cgn:OK18_14865

31. 2-dehydro-L-idonate:NADP+ 5-oxidoreductase (rxn15833_c), EC 1.1.1.274
   2-Dehydro-D-galactonate + NADP ⇌ 2,5-diketo-D-gluconate + NADPH + H+  (cytosol)
   Genes: bdc:DOE51_10805

32. Aconitate Hydratase, Glyoxysome (rxn35518_c), EC 4.2.1.3
   Citrate ⇌ Isocitrate  (cytosol)
   Genes: elt:FGE20_05665 or cnr:EB819_10100

33. tRNA containing 5-carboxymethylaminomethyl-2-thiouridine:oxygenoxidoreductase (rxn13976_c), EC 1.5.3.-
   tRNA containing cnm5s2U + H2O + O2 ⇌ tRNA containing 5-aminomethyl-2-thiouridine + H2O2 + Glyoxalate  (cytosol)
   Genes: papi:SG18_08885

34. S-adenosyl-L-methionine:tRNA 5-methylaminomethyl-2-thiouridinemethyltransferase (rxn14216_c), EC 2.1.1.61
   tRNA containing 5-aminomethyl-2-thiouridine + S-Adenosyl-L-methionine ⇌ tRNA containing 5-methylaminomethyl-2-thiouridylate + S-Adenosyl-homocysteine + H+  (cytosol)
   Genes: papi:SG18_08885

35. Hydrogen Sulfide Nadp Oxidoreductase (rxn31408_c)
   3 H2O + NADP + H2S ⇌ NADPH + 5 H+ + Sulfite  (cytosol)
   Genes: plq:AA042_06005 or ppj:RK21_04075

36. O3-Acetyl-L-serine acetate-lyase (adding hydrogen sulfide) (rxn33241_c), EC 2.5.1.47, 2.5.1.49
   H2S2O3 + O-Acetyl-L-serine + trdrd ⇌ Acetate + H+ + Sulfite + L-Cysteine + trdox  (cytosol)
   Genes: cnr:EB819_12695 or pfla:Pflav_073950

37. CrtZ (rxn28804_c), EC 1.14.13.129
   beta-Carotene + 2 NADH + 2 O2 + 2 H+ → Zeaxanthin + 2 H2O + 2 NAD  (cytosol)
   Genes: aev:EI546_03765

38. 1.3.1.10-RXN (rxn37889_c), EC 1.3.1.104, 1.3.1.39
   Acyl-[acyl-carrier protein] + NADP ⇌ trans-2,3-Dehydroacyl-[acyl-carrier protein] + NADPH + H+  (cytosol)
   Genes: cnr:EB819_06120

39. tRNA-guanine:queuine tRNA-ribosyltransferase (rxn06485_c), EC 2.4.2.29
   Base Q + tRNA guanine ⇌ tRNA queuine + Guanine  (cytosol)
   Genes: ccau:EG346_04935 or psf:PSE_3210

40. CTP:tRNA cytidylyltransferase (rxn16221_c), EC 2.7.7.72
   tRNA with a 3' cytidine + CTP ⇌ tRNA with a 3' CC + PPi + H+  (cytosol)
   Genes: gfo:GFO_2283

41. ATP:tRNA adenylyltransferase (rxn16223_c), EC 2.7.7.72
   tRNA with a 3' CC + ATP ⇌ tRNA with a 3' CCA end + PPi + H+  (cytosol)
   Genes: gfo:GFO_2283

42. (S)-2-Acetolactate pyruvate-lyase (carboxylating) (rxn34626_c), EC 2.2.1.6
   2-Hydroxyethyl-ThPP + Pyruvate ⇌ (2S)-2-hydroxy-2-methyl-3-oxobutanoate + TPP  (cytosol)
   Genes: cnr:EB819_04075 or cnr:EB819_04070

43. (S)-2-Aceto-2-hydroxybutanoate pyruvate-lyase (carboxylating) (rxn31792_c), EC 2.2.1.6
   2-Oxobutyrate + 2-Hydroxyethyl-ThPP ⇌ 2-Aceto-2-hydroxybutanoate + TPP  (cytosol)
   Genes: cnr:EB819_04075 or cnr:EB819_04070

44. 2-Acetolactate pyruvate-lyase (carboxylating) (rxn33391_c), EC 2.2.1.6
   Pyruvate + 2-Hydroxyethyl-ThPP ⇌ TPP + ALCTT  (cytosol)
   Genes: cnr:EB819_04075 or cnr:EB819_04070

45. Methanol Hydrogen Peroxide Oxidoreductase (rxn31397_c), EC 1.11.1.21, 1.11.1.6, 1.11.1.7
   Methanol + H2O2 → Formaldehyde + 2 H2O  (cytosol)
   Genes: mfz:AOB57_009725 or sauo:BV401_39280 or cgn:OK18_06380 or chh:A0O34_20820

46. xylitol:oxygen oxidoreductase (rxn04950_c), EC 1.1.3.41
   Xylitol + O2 → Xylose + H2O2  (cytosol)
   Genes: run:DR864_25645

47. Protein N6 Octanoyl Lysine Sulfur Sulfurtransferase (rxn31528_c)
   2 S + Protein N6-(octanoyl)lysine + S-Adenosyl-L-methionine ⇌ Protein N6-(lipoyl)lysine + L-Methionine + H+ + 5'-Deoxyadenosine  (cytosol)
   Genes: cgn:OK18_13395 or pbs:Plabr_1803

48. (FeFe)-hydrogenase (rxn35454_c), EC 1.12.7.2, 1.12.99.-
   2 Reducedferredoxin + 2 H+ ⇌ 2 Oxidizedferredoxin + H2  (cytosol)
   Genes: hti:HTIA_2019 or barc:AOA65_1904 or thg:TCELL_1277

49. Zeta Carotene Hydrogen Donor Oxygen Oxidoreductase (rxn31452_c)
   Neurosporene + H2 → zeta-Carotene  (cytosol)
   Genes: chrs:EAG08_20240

50. rxn41598_c, EC 1.18.6.2
   40 H2O + 40 ATP + N2 + 12 Reduced-ferredoxins ⇌ 40 ADP + 40 Phosphate + 2 NH3 + 26 H+ + 3 H2 + 12 Oxidized-ferredoxins  (cytosol)

51. 4-amino-4-deoxy-alpha-L-arabinopyranosyl ditrans,octacis-undecaprenyl phosphate:KDO2-lipid A 4-amino-4-deoxy-alpha-L-arabinopyranosyltransferase (rxn16623_c), EC 2.4.2.43
   kdo2-lipid a + Undecaprenyl phosphate alpha-L-Ara4N ⇌ alpha-Kdo-(2->4)-alpha-Kdo-(2->6)-[4-P-L-Ara4N]-lipid A + (2Z,6Z,10Z,14Z,18Z,22Z,26Z,30Z,34E,38E)-3,7,11,15,19,23,27,31,35,39,43-undecamethyltetratetraconta-2,6,10,14,18,22,26,30,34,38,42-undecaen-1-yl phosphate  (cytosol)
   Genes: gfo:GFO_1217

52. UDP-glucose:ditrans,octacis-undecaprenyl-phosphate glucose phosphotransferase (rxn16485_c), EC 2.7.8.31
   (2Z,6Z,10Z,14Z,18Z,22Z,26Z,30Z,34E,38E)-3,7,11,15,19,23,27,31,35,39,43-undecamethyltetratetraconta-2,6,10,14,18,22,26,30,34,38,42-undecaen-1-yl phosphate + UDP-glucose ⇌ alpha-D-Glucopyranosyl-diphospho-ditrans,octacis-undecaprenol + UMP  (cytosol)
   Genes: nim:W01_08590 or bsa:Bacsa_0200 or bfs:BF9343_2695

53. Undecaprenyl Phosphate-Alpha-L-Ara4N Transferase (rxn22826_c), EC 2.4.2.43
   Lipid IV(A) + Undecaprenyl phosphate alpha-L-Ara4N ⇌ Lipid IIA + (2Z,6Z,10Z,14Z,18Z,22Z,26Z,30Z,34E,38E)-3,7,11,15,19,23,27,31,35,39,43-undecamethyltetratetraconta-2,6,10,14,18,22,26,30,34,38,42-undecaen-1-yl phosphate  (cytosol)
   Genes: gfo:GFO_1217

54. Undecaprenyl Phosphate-Alpha-L-Ara4N Transferase (rxn22827_c), EC 2.4.2.43
   kdo2-lipid iva + Undecaprenyl phosphate alpha-L-Ara4N ⇌ 4'-alpha-L-Ara4N-alpha-KDO-(2->4)-alpha-KDO-(2->6)-lipid IVA + (2Z,6Z,10Z,14Z,18Z,22Z,26Z,30Z,34E,38E)-3,7,11,15,19,23,27,31,35,39,43-undecamethyltetratetraconta-2,6,10,14,18,22,26,30,34,38,42-undecaen-1-yl phosphate  (cytosol)
   Genes: gfo:GFO_1217

55. R05617_c (rxn31476_c)
   37 1-4-Dihydroxy-2-naphthoate + 14 Farnesylfarnesylgeraniol ⇌ 27 CO2 + 14 PPi + 135 H+ + 47 2dmmq7  (cytosol)
   Genes: cih:ATE47_07785

56. UDP-N-acetyl-D-glucosamine:protein-O-beta-N-acetyl-D-glucosaminyl transferase (rxn16520_c), EC 2.4.1.255
   [Protein]-L-serine + UDP-N-acetylglucosamine ⇌ [Protein]-3-O-(N-acetyl-D-glucosaminyl)-L-serine + UDP  (cytosol)
   Genes: mdh:AYM39_17565 or mpro:BJP34_05300

57. Reduced-Riboflavin:Nad+ Oxidoreductase (rxn08521_c), EC 1.5.1.30, 1.5.1.41
   NADH + 2 H+ + Riboflavin ⇌ Reduced riboflavin + NAD  (cytosol)
   Genes: lje:BUE77_07800

58. Fadh2:Nad+ Oxidoreductase (rxn08458_c), EC 1.5.1.37
   NADH + FAD + H+ ⇌ NAD + FADH2  (cytosol)
   Genes: lje:BUE77_07800

59. 3'(2'),5'-BISPHOSPHATE-NUCLEOTIDASE-RXN (rxn32810_c), EC 3.1.3.7
   H2O + Adenosine 3-5-bisphosphate → Phosphate + AMP  (cytosol)
   Genes: dal:Dalk_2742 or cnr:EB819_00260

60. 15-cis-phytoene:plastoquinone oxidoreductase (rxn16495_c), EC 1.3.5.5
   2 Plastoquinone + 15-cis-Phytoene ⇌ (6E,10Z,12E,14E,16Z,18E,20E,22Z,26E)-2,6,10,14,19,23,27,31-octamethyldotriaconta-2,6,10,12,14,16,18,20,22,26,30-undecaene + 2 Plastoquinol  (cytosol)
   Genes: pph:Ppha_1176

61. R07510 (rxn32292_c), EC 1.14.99.-
   15-cis-Phytoene → 9,9'-Di-cis-zeta-carotene + 4 H+  (cytosol)
   Genes: pph:Ppha_1176

62. Se-Adenosylselenohomocysteine hydrolase (rxn03378_c), EC 3.3.1.1
   Se-Adenosylselenohomocysteine + H2O ⇌ Selenohomocysteine + Adenosine  (cytosol)
   Genes: cil:EG358_06530

63. L-Serine hydro-lyase (adding homocysteine) (rxn03380_c), EC 4.2.1.22
   L-Serine + Selenohomocysteine ⇌ H2O + Selenocystathionine  (cytosol)
   Genes: chry:CEY12_04595 or chry:CEY12_08710

64. Nicotinate Nucleotide Pyrophosphate Phosphoribosyltransferase Carboxylating (rxn31437_c)
   H+ + 5 PRPP + 3 Quinolinate → 13 CO + 6 PPi + 3 Nicotinate ribonucleotide  (cytosol)
   Genes: chh:A0O34_07965

65. Atp:L-Selenomethione S-Adenosyltransferase (rxn03264_c), EC 2.5.1.6
   H2O + ATP + Selenomethionine ⇌ Se-Adenosylselenomethionine + Phosphate + PPi + H+  (cytosol)
   Genes: fba:FIC_00170

66. stearoyl-CoA desaturase (n-C18:0CoA -> n-C18:1CoA) (rxn09458_c)
   strcoa + NADPH + O2 + 2 H+ ⇌ Octadecenoyl-CoA + 2 H2O + NADP  (cytosol)

67. Fatty acid oxidation (double bond on odd num. carbon), peroxisomal (rxn09467_c)
   8 H2O + 8 NAD + 7 O2 + 8 CoA + Octadecenoyl-CoA ⇌ 8 NADH + 9 Acetyl-CoA + 7 H2O2 + 9 H+  (cytosol)

68. Acetyl-Coa Carboxylase (Biotin-Dependent) (rxn34705_c), EC 6.4.1.2
   Acetyl-CoA + Carboxybiotin-carboxyl-carrier protein ⇌ Malonyl-CoA + Holo-[carboxylase]  (cytosol)
   Genes: chrz:CO230_11600 or ran:Riean_0844

69. B-Ketoacyl Synthetase (Palmitate, N-C16:0) (rxn05291_c)
   14 NADPH + Acetyl-CoA + 20 H+ + 7 Malonyl-CoA → 6 H2O + 14 NADP + 8 CoA + 7 CO2 + Palmitate  (cytosol)

70. Lysophospholipase L2 (2-acylglycerophosphotidate, n-C16:0) (rxn08820_c), EC 3.1.1.5
   2-hexadecanoyl-sn-glycerol 3-phosphate + H2O ⇌ 2 H+ + Glycerol-3-phosphate + Palmitate  (cytosol)

71. glycerol-3-phosphate acyltransferase (C14:0) (rxn08547_c), EC 2.3.1.15
   Glycerol-3-phosphate + Myristoyl-ACP ⇌ 1-tetradecanoyl-sn-glycerol 3-phosphate + ACP  (cytosol)

72. 1-tetradecanoyl-sn-glycerol 3-phosphate O-acyltransferase (n-C14:0) (rxn08084_c), EC 2.3.1.51
   1-tetradecanoyl-sn-glycerol 3-phosphate + H+ + Myristoyl-ACP ⇌ 1,2-ditetradecanoyl-sn-glycerol 3-phosphate + ACP  (cytosol)

73. diacylglycerol kinase (n-C14:0) (rxn08295_c), EC 2.7.1.107
   1,2-Diacyl-sn-glycerol ditetradecanoyl + ATP ⇌ 1,2-ditetradecanoyl-sn-glycerol 3-phosphate + ADP  (cytosol)

74. CDP-Diacylglycerol pyrophostatase (n-C14:0) (rxn08200_c), EC 3.6.1.26
   CDP-1,2-ditetradecanoylglycerol + H2O ⇌ CMP + H+ + 1,2-ditetradecanoyl-sn-glycerol 3-phosphate  (cytosol)

75. Phosphatidylglycerol synthase (n-C14:0) (rxn09109_c), EC 2.7.8.5
   CDP-1,2-ditetradecanoylglycerol + Glycerol-3-phosphate ⇌ Phosphatidylglycerophosphate ditetradecanoyl + CMP  (cytosol)

76. Lipid composition (lipid_rxn)
   0.005 Phosphatidylglycerophosphate ditetradecanoyl + 0.005 Phosphatidylglycerophosphate dihexadecanoyl + 0.005 Phosphatidylglycerol dioctadecanoyl + 0.005 Diglucosyl-1,2 dipalmitoylglycerol + 0.005 Diglucosyl-1,2 dimyristoylglycerol + 0.005 Monoglucosyl-1,2 dipalmitoylglycerol + 0.005 Monoglucosyl-1,2 dimyristoylglycerol → Lipid  (cytosol)

77. Phosphatidylglycerol synthase (n-C16:0) (rxn09111_c), EC 2.7.8.5
   Glycerol-3-phosphate + CDP-1,2-dihexadecanoylglycerol ⇌ Phosphatidylglycerophosphate dihexadecanoyl + CMP  (cytosol)

78. Phospholipase A1 (phosphatidate, n-C16:0) (periplasm) (rxn09126_c), EC 3.1.1.32
   H2O + 1,2-dihexadecanoyl-sn-glycerol 3-phosphate ⇌ H+ + Palmitate + 2-hexadecanoyl-sn-glycerol 3-phosphate  (cytosol)

79. biotin carboxylase (rxn34708_c), EC 6.3.4.14
   Holo-[carboxylase] + ATP + H2CO3 ⇌ Carboxybiotin-carboxyl-carrier protein + ADP + Phosphate + H+  (cytosol)
   Genes: emg:BBD33_02015

80. acetyl-CoA:phosphinothricin N-acetyltransferase (rxn15875_c), EC 2.3.1.183
   L-2-Amino-4-(hydroxymethylphosphinyl)butanoate + Acetyl-CoA ⇌ N-Acetylphinothricin + CoA + H+  (cytosol)
   Genes: vcy:IX92_06020 or mmw:Mmwyl1_0488

81. Fatty acid oxidation (double bond on odd num. carbon), peroxisomal (rxn09469_c)
   Hexadecenoyl-CoA + 7 H2O + 7 NAD + 6 O2 + 7 CoA ⇌ 7 NADH + 8 Acetyl-CoA + 6 H2O2 + 8 H+  (cytosol)

82. Cofactor Pool (cofactor_rxn)
   0.005 Mn2+ + 0.005 Na+ + 0.005 K+ + 0.005 Cl- + 0.005 BIOT + 0.005 PAN + 0.005 Pyridoxol + 0.005 Folate + 0.005 Nicotinamide + 0.005 ABEE + 0.005 Riboflavin + 0.005 Thiamin + 0.005 Co2+ + 0.005 Mg + 0.005 Ca2+ + 0.005 Fe2+ + 0.005 Acetyl-CoA + 0.0005 CoA + 0.0005 FAD + 0.005 NAD + 0.005 NADH + 0.005 NADP + 0.005 NADPH + 0.005 ATP + 0.005 ADP + 0.5 Phosphate + 0.005 PPi + 0.005 GTP + 0.005 GDP → Cofactor Pool  (cytosol)

83. stearoyl-1-acylglycerol-3-phosphate O-acyltransferase (rxn10213_c), EC 2.3.1.51
   1-octadecanoyl-sn-glycerol 3-phosphate + H+ + strcoa ⇌ 1,2-dioctadecanoyl-sn-glycerol 3-phosphate + CoA  (cytosol)

84. cardiolipin hydrolase (periplasm, n-C18:0) (rxn08224_c)
   cardiolipin tetraoctadecanoyl + H2O ⇌ 1,2-dioctadecanoyl-sn-glycerol 3-phosphate + Phosphatidylglycerol dioctadecanoyl  (cytosol)

85. cardiolipin synthase (periplasmic, n-C18:0) (rxn08231_c)
   2 Phosphatidylglycerol dioctadecanoyl ⇌ cardiolipin tetraoctadecanoyl + Glycerol  (cytosol)

86. myristoyl-UDP-glucosyltransferase (monoglucosyl) (rxn10281_c)
   UDP-glucose + 1,2-Diacyl-sn-glycerol ditetradecanoyl ⇌ Monoglucosyl-1,2 dimyristoylglycerol + UDP  (cytosol)

87. myristoyl-UDP-glucosyltransferase (diglucosyl) (rxn10272_c)
   UDP-glucose + Monoglucosyl-1,2 dimyristoylglycerol ⇌ Diglucosyl-1,2 dimyristoylglycerol + UDP  (cytosol)

88. CDP-Diacylglycerol pyrophostatase (n-C16:0) (rxn08202_c), EC 3.6.1.26
   CDP-1,2-dihexadecanoylglycerol + H2O ⇌ 1,2-dihexadecanoyl-sn-glycerol 3-phosphate + CMP + H+  (cytosol)

89. diacylglycerol kinase (n-C16:0) (rxn34879_c), EC 2.7.1.107
   ATP + 1,2-Diacyl-sn-glycerol dihexadecanoyl ⇌ ADP + 1,2-dihexadecanoyl-sn-glycerol 3-phosphate  (cytosol)

90. rxn47401_c
   GTP + H+ + dTMP ⇌ GDP + dTDP  (cytosol)

91. Sodium Pump (rxn18910_c), EC 3.6.3.9, 7.2.2.l
   3 Na+ [extracellular] + H2O [extracellular] + ATP [cytosol] + 2 K+ [extracellular] ⇌ ADP [cytosol] + Phosphate [cytosol] + H+ [cytosol] + 2 K+ [cytosol] + 3 Na+ [cytosol]

92. Palmitoyl-CoA desaturase (n-C16:0CoA -> n-C16:1CoA) (rxn09459_c)
   NADPH + O2 + 2 H+ + Palmitoyl-CoA ⇌ 2 H2O + NADP + Hexadecenoyl-CoA  (cytosol)

93. palmitoyl-UDP-glucosyltransferase (monoglucosyl) (rxn10280_c)
   1,2-Diacyl-sn-glycerol dihexadecanoyl + UDP-glucose ⇌ UDP + Monoglucosyl-1,2 dipalmitoylglycerol  (cytosol)

94. palmitoyl-UDP-glucosyltransferase (diglucosyl) (rxn10271_c)
   Monoglucosyl-1,2 dipalmitoylglycerol + UDP-glucose ⇌ Diglucosyl-1,2 dipalmitoylglycerol + UDP  (cytosol)

95. DNA replication (dna_rxn)
   dATP + 0.5 dCTP + TTP + 0.5 dGTP + 4 ATP + H2O → DNA replication + 4 ADP + 4 Phosphate + PPi  (cytosol)

96. phosphoribosylaminoimidazole carboxylase (ATP-dependent) (rxn10053_c)
   H2O + ATP + CO2 + AIR → ADP + Phosphate + 2 H+ + 5'-Phosphoribosyl-4-carboxy-5-aminoimidazole  (cytosol)

97. RNA transcription (rna_rxn)
   0.5 CTP + 0.5 UTP + 2 ATP + 0.5 GTP + H2O → RNA transcription + 2 ADP + 2 Phosphate + PPi  (cytosol)

98. Hydrogen selenide:NADP+ oxidoreductase (rxn06418_c), EC 1.8.1.2
   3 H2O + 3 NADPH + Selenide ⇌ 3 NADP + 10 H+ + Selenite  (cytosol)

99. 5',5'''-P-1,P-4-tetraphosphate phosphorylase (rxn12854_c)
   ADP + GTP + H+ ⇌ H2O + Phosphate + AppppA  (cytosol)

100. rxn40643_c, EC 1.14.14.47
   4 O2 + 2 L-Arginine + 4 H+ + 3 Reduced-flavodoxins ⇌ 4 H2O + 2 Citrulline + 2 NO + 3 Oxidized-flavodoxins  (cytosol)

Genes: pnp:IJ22_39460, hhy:Halhy_4875, vam:C4F17_23755, bpx:BUPH_04165, fnu:FN0164, fpf:DCC35_18615, cth:Cthe_0605, cno:NT01CX_2157, non:NOS3756_29020, fba:FIC_02236, tje:TJEJU_1010, lys:LBYS11_15145, roc:HF520_02550, asm:MOUSESFB_0218, clac:EG342_10575, chrs:EAG08_20240, nim:W01_08590, bsa:Bacsa_0200, bfs:BF9343_2695, cjt:EG359_04475, ctak:4412677_00210, acr:Acry_1621, emn:M876_13910, bis:DXK01_002960, cben:EG339_22200, lxy:O159_27230, salh:HMF8227_00894, sula:BFU36_12480, mbu:Mbur_2108, dwd:DSCW_20990, sbx:CA265_01480, mmyr:MXMO3_01922, ark:D6B99_10460, cpaf:C6V80_04745, cap:CLDAP_13880, hahe:ENC22_03535, wsu:WS0344, marn:LN42_03890, ego:BBD34_16015, lacs:H4075_01895, cnr:EB819_12080, metg:HT051_00430, elt:FGE20_07970, bcz:BCE33L3128, dat:HRM2_16600, cpip:CJF12_16550, pmob:HG718_01310, xau:Xaut_1400, rpe:RPE_1761, bsym:CIT39_26695, fer:FNB15_04195, lagg:B0E33_10030, rag:B739_1690, nmz:NMBNZ0533_0083, vni:VIBNI_B0220, bmx:BMS_1207, chrz:CO230_06565, cil:EG358_01625, fbl:Fbal_0446, ran:Riean_0659, chz:CHSO_0925, emg:BBD33_02015, fba:FIC_01042, sld:T261_0279, chrz:CO230_11600, ran:Riean_0844, ccau:EG346_13125, chrs:EAG08_14315, gct:GC56T3_2854, amed:B224_0427, blq:L21SP5_03143, cgn:OK18_14865, bdc:DOE51_10805, elt:FGE20_05665, cnr:EB819_10100, papi:SG18_08885, plq:AA042_06005, ppj:RK21_04075, aev:EI546_03765, cnr:EB819_06120, ccau:EG346_04935, psf:PSE_3210, gfo:GFO_2283, cnr:EB819_04075, cnr:EB819_04070, mfz:AOB57_009725, sauo:BV401_39280, cgn:OK18_06380, chh:A0O34_20820, ebv:F0358_13590, sta:STHERM_c19760, rag:B739_1688, run:DR864_25645, cnr:EB819_12695, pfla:Pflav_073950, cgn:OK18_13395, pbs:Plabr_1803, hti:HTIA_2019, barc:AOA65_1904, thg:TCELL_1277, ran:Riean_1741, rag:B739_1350, gfo:GFO_1217, cih:ATE47_07785, vcy:IX92_06020, mmw:Mmwyl1_0488, mdh:AYM39_17565, mpro:BJP34_05300, lje:BUE77_07800, dal:Dalk_2742, cnr:EB819_00260, chry:CEY12_04595, chry:CEY12_08710, pph:Ppha_1176, cil:EG358_06530, chh:A0O34_07965, fba:FIC_00170